# Phospholipid Biosynthesis CL(14:0/18:1(9Z)/17:0cycw7/14:0) (SMP0626061)

Organism: Escherichia coli (strain K12 / MC4100 / BW2952)
Category: Metabolite Pathway / Metabolic
Propagated by homology from SMP0001064

## Description
Phospholipids are membrane components in E. coli. The major phospholipids of E. coli are phosphatidylethanolamine, phosphatidylglycerol, and cardiolipin. All phospholipids contain sn-glycerol-3-phosphate esterified with fatty acids at the sn-1 and sn-2 positions. The reaction starts from a glycerone phosphate (dihydroxyacetone phosphate) produced in glycolysis. The glycerone phosphate is transformed into an sn-glycerol 3-phosphate (glycerol 3 phosphate) by NADPH-driven glycerol-3-phosphate dehydrogenase. sn-Glycerol 3-phosphate is transformed to a 1-acyl-sn-glycerol 3-phosphate (lysophosphatidic acid). This can be achieved by an sn-glycerol-3-phosphate acyltransferase that interacts either with a long-chain acyl-CoA or with an acyl-[acp]. The 1-acyl-sn-glycerol 3-phosphate is transformed into a 1,2-diacyl-sn-glycerol 3-phosphate (phosphatidic acid) through a 1-acylglycerol-3-phosphate O-acyltransferase. This compound is then converted into a CPD-diacylglycerol through a CTP phosphatidate cytididyltransferase. CPD-diacylglycerol can be transformed either into an L-1-phosphatidylserine or an L-1-phosphatidylglycerol-phosphate through a phosphatidylserine synthase or a phosphatidylglycerophosphate synthase, respectively. The L-1-phosphatidylserine transforms into L-1-phosphatidylethanolamine through a phosphatidylserine decarboxylase. On the other hand, L-1-phosphatidylglycerol-phosphate gets transformed into an L-1-phosphatidyl-glycerol through a phosphatidylglycerophosphatase. These 2 products combine to produce a cardiolipin and an ethanolamine. The L-1 phosphatidyl-glycerol can also interact with cardiolipin synthase resulting in a glycerol and a cardiolipin.